mouse brain-specific GEM (BaloniLab/iMiceBrain): Purine catabolism
Organism: Mus musculus
24 reactions and 23 genes.

- H2O + Diphosphate → H+ + 2 Orthophosphate in the peroxisome. Pyrophosphate phosphohydrolase EC:3.6.1.1, encoded by Lhpp or Ppa2 or Ppa1. Rhea 24576; 24577; 24578; 24579; KEGG R00004; MetaNetX MNXR100808.
- H2O + Guanosine-5'-Monophosphate → Orthophosphate + Guanosine in the lysosome. 5'-nucleotidase (GMP), lysosome (EC 3.1.3.5), encoded by Acp2 or Acp3 or Acp6 or Acp5. Rhea 27714; 27715; 27716; 27717; KEGG R01227; MetaNetX MNXR100381.
- ADP [cytoplasm] + ATP [peroxisome] ⇌ ATP [cytoplasm] + ADP [peroxisome]. Utilized transport (EC 2.7.4.6), no gene assigned. Rhea 34999; 35000; 35001; 35002; KEGG R00124; MetaNetX MNXR96123.
- H2O + AMP → Orthophosphate + Adenosine in the mitochondrion. Adenosine 5-monophosphate phosphohydrolase Purine metabolism EC:3.1.3.5, encoded by Nt5c2 or Nt5c1a or Nt5c3 or Nt5c or Nt5e or Nt5c1b or Nt5m. Rhea 29375; 29376; 29377; 29378; KEGG R00183; MetaNetX MNXR102037.
- H2O + AMP → Orthophosphate + Adenosine in the lysosome. 5'-nucleotidase (AMP), lysosome (EC 3.1.3.5), encoded by Acp2 or Acp3 or Acp6 or Acp5. Rhea 29375; 29376; 29377; 29378; KEGG R00183; MetaNetX MNXR102037.
- Orthophosphate + Guanosine ⇌ Alpha-D-Ribose 1-Phosphate + Guanine in the cytoplasm. Purine-nucleoside phosphorylase (Guanosine) (EC 2.4.2.1, 2.4.2.15), encoded by Pnp2 or Pnp. Rhea 13233; 13234; 13235; 13236; KEGG R02147; MetaNetX MNXR103345.
- Orthophosphate + Deoxyguanosine ⇌ Guanine + 2-Deoxy-D-Ribose 1-Phosphate in the cytoplasm. Purine-nucleoside phosphorylase (Deoxyguanosine) (EC 2.4.2.1, 2.4.2.4), encoded by Pnp2 or Pnp. Rhea 27738; 27739; 27740; 27741; KEGG R01969; MetaNetX MNXR103346.
- Orthophosphate + 2-Deoxyadenosine ⇌ 2-Deoxy-D-Ribose 1-Phosphate + Adenine in the cytoplasm. Purine-nucleoside phosphorylase (Deoxyadenosine) (EC 2.4.2.1), encoded by Pnp2 or Pnp. Rhea 27742; 27743; 27744; 27745; KEGG R02557; MetaNetX MNXR103344.
- Orthophosphate + Deoxyinosine ⇌ 2-Deoxy-D-Ribose 1-Phosphate + Hypoxanthine in the cytoplasm. Purine-nucleoside phosphorylase (Deoxyinosine) (EC 2.4.2.1, 2.4.2.4), encoded by Pnp2 or Pnp. Rhea 27750; 27751; 27752; 27753; KEGG R02748; MetaNetX MNXR103348.
- Orthophosphate + Inosine ⇌ Alpha-D-Ribose 1-Phosphate + Hypoxanthine in the cytoplasm. Purine-nucleoside phosphorylase (Inosine) (EC 2.4.2.1, 2.4.2.15), encoded by Pnp2 or Pnp. Rhea 27646; 27647; 27648; 27649; KEGG R01863; MetaNetX MNXR103347.
- H+ + H2O + Adenine → Ammonium + Hypoxanthine in the cytoplasm. Adenine deaminase (EC 3.5.4.2), no gene assigned. Rhea 23688; 23689; 23690; 23691; KEGG R01244; MetaNetX MNXR95443.
- H+ + H2O + Guanine → Ammonium + Xanthine in the cytoplasm. Guanine deaminase (EC 3.5.4.3), encoded by Gda. Rhea 14665; 14666; 14667; 14668; KEGG R01676; MetaNetX MNXR100464.
- H2O + Inosine-5'-Monophosphate → Orthophosphate + Inosine in the cytoplasm. 5'-nucleotidase (IMP) (EC 3.1.3.5, 3.1.3.99), encoded by Nt5c2 or Nt5c1b or Nt5c1a or Nt5c3 or Nt5e. Rhea 27718; 27719; 27720; 27721; KEGG R01126; MetaNetX MNXR102030.
- Adenosine [cytoplasm] + Inosine [extracellular] ⇌ Adenosine [extracellular] + Inosine [cytoplasm]. Facilitated diffusion, no gene assigned. MetaNetX MNXR105392.
- H2O + H+ + Adenosine → Ammonium + Inosine in the extracellular. Adenosine deaminase, extracellular (EC 3.5.4.4), encoded by Ada. Rhea 24408; 24409; 24410; 24411; KEGG R01560; MetaNetX MNXR95432.
- H2O + Iinosine-5'-Triphosphate ⇌ H+ + Orthophosphate + Inosine-5'-Diphosphate in the extracellular. ITP Diphosphohydrolase, encoded by Entpd1 or Entpd3 or Entpd8.
- ATP [cytoplasm] + ADP [lysosome] → ADP [cytoplasm] + ATP [lysosome]. Postulated Transport Reaction, no gene assigned.
- ATP [cytoplasm] + AMP [peroxisome] ⇌ AMP [cytoplasm] + ATP [peroxisome]. Mitochondrial Carrier (MC) TCDB:2.A.29.20.1, encoded by Slc25a17. MetaNetX MNXR96124.
- L-Ascorbate + Urate Radical → Urate + Monodehydroascorbate in the cytoplasm. RE2605C, no gene assigned.
- H2O + Urate Radical ⇌ Hydroxide Ion + Urate in the cytoplasm. HMR 6607, no gene assigned.
- H+ + H2O + Adenosine → Ammonium + Inosine in the cytoplasm. Adenosine deaminase (EC 3.5.4.4), encoded by Ada. Rhea 24408; 24409; 24410; 24411; KEGG R01560; MetaNetX MNXR95432.
- H2O + ADP → H+ + Orthophosphate + AMP in the cytoplasm. Nucleoside diphosphatase  ADP (EC 3.1.3.2, 3.6.1.15, 3.6.1.5, 3.6.1.53, 3.6.1.9), encoded by Entpd1 or Entpd3 or Entpd8. KEGG R00122; MetaNetX MNXR96129.
- H2O + GTP → H+ + Diphosphate + Guanosine-5'-Monophosphate in the cytoplasm. Nucleoside triphosphate pyrophosphorylase (gtp) (EC 3.6.1.-, 3.6.1.8, 3.6.1.9), encoded by Itpa. Rhea 29391; 29392; 29393; 29394; KEGG R00426; MetaNetX MNXR102052.
- ATP [cytoplasm] + Orthophosphate [mitochondrion] → Orthophosphate [cytoplasm] + ATP [mitochondrion]. Facilitated diffusion, no gene assigned. MetaNetX MNXR105401.

Genes: Lhpp, Ppa2, Ppa1, Acp2, Acp3, Acp6, Acp5, Nt5c2, Nt5c1a, Nt5c3, Nt5c, Nt5e, Nt5c1b, Nt5m, Pnp2, Pnp, Entpd1, Entpd3, Entpd8, Slc25a17, Gda, Ada, Itpa